A KEGG organism pathway
Organism: Geobacillus sp. GHH01 (Prokaryotes > Bacteria > Bacilli > Geobacillus)
Derived from the reference map by orthology, which does not show that the pathway is active here.

Genes
  GHH_c26550: single-stranded-DNA-specific exonuclease [K07462; EC 3.1.-.-]
  ssbB (GHH_c32710): single-stranded DNA-binding protein [K03111]
  ssbA (GHH_c35710): single-stranded DNA-binding protein [K03111]
  recF (GHH_c00040): DNA replication/repair protein [K03629]
  recO (GHH_c25610): DNA repair protein [K03584]
  recR (GHH_c00230): recombination protein [K06187]
  recA2 (GHH_c12210): protein RecA [K03553]
  polA (GHH_c28110): DNA polymerase I [K02335; EC 2.7.7.7]
  ruvA (GHH_c26660): Holliday junction ATP-dependent DNA helicase [K03550]
  ruvB (GHH_c26650): Holliday junction ATP-dependent DNA helicase [K03551; EC 5.6.2.4]
  recG (GHH_c11110): ATP-dependent DNA helicase [K03655; EC 5.6.2.4]
  yrrC (GHH_c26360): DNA helicase RecD/TraA type [K03581; EC 3.1.11.5]
  dnaE (GHH_c28250): DNA polymerase III subunit alpha [K02337; EC 2.7.7.7]
  polC (GHH_c11830): DNA polymerase III subunit alpha [K03763; EC 2.7.7.7]
  dnaN (GHH_c00020): DNA polymerase 3 subunit beta [K02338; EC 2.7.7.7]
  dnaX (GHH_c00210): DNA polymerase 3 subunit gamma/tau [K02343; EC 2.7.7.7]
  holA (GHH_c25880): DNA polymerase III subunit delta [K02340; EC 2.7.7.7]
  holB (GHH_c00340): DNA polymerase III subunit delta' [K02341; EC 2.7.7.7]
  GHH_c14480: DNA polymerase III alpha subunit [K02342; EC 2.7.7.7]
  priA (GHH_c10960): primosomal protein N' [K04066; EC 5.6.2.4]

The pathway described above: Homologous recombination - Geobacillus sp. GHH01
KEGG pathway ggh03440
Class: Genetic Information Processing > Replication and repair
